AGORA2 Escherichia coli H736, a genome-scale metabolic model of Escherichia coli H736: subsystems with one or two reactions

- ATP + Dimethylallyl diphosphate + H+ <-> Isopentenyladenosine-5-triphosphate + Diphosphate in the cytosol. 2-Isopentenyl-diphosphate:ATP delta2-isopentenyltransferase, encoded by WP_000764731.1 or ECHG_RS05375.
- ADP + Dimethylallyl diphosphate + H+ <-> Isopnetenyladenosine-5-diphosphate + Diphosphate in the cytosol. 2-Isopentenyl-diphosphate:ADP delta2-isopentenyltransferase, encoded by ECHG_RS05375 or WP_000764731.1.
Subsystem: Zeatin biosynthesis

- 2-Methylbenzaldehyde + H2O + NADP+ <-> 2-Methylbenzoic acid + 2 H+ + NADPH in the cytosol. 2-Methylbenzaldehyde: NADP+ Oxidoreductase, encoded by WP_000218469.1.
Subsystem: Xylene degradation

- 3-hydroxypropanoyl-CoA(4-) <-> H2O + acryloyl-CoA(4-) in the cytosol. 3-Hydroxypropionyl-CoA hydro-lyase, encoded by (ECHG_RS02125 or ECHG_RS09570) or (WP_001069467.1 or ECHG_RS11975).
Subsystem: Carbon fixation pathways in prokaryotes

- 2-Aminobut-2-enoate + H2O <-> 2-Oxobutanoate + Ammonium in the cytosol. 2-Aminobut-2-enoate aminohydrolase (spontaneous), encoded by ECHG_RS11610.
Subsystem: Glycine, serine and threonine metabolism

- Acyl coenzyme A + 1-Alkenylglycerophosphocholine <-> Choline plasmalogen + CoA + H+ in the cytosol. Acyl-CoA:1-O-alk-1-enyl-glycero-3-phosphocholine 2-O-acyltransferase, encoded by WP_001213802.1.
Subsystem: Ether lipid metabolism

- Biuret + H2O <-> Allophanate + Ammonium in the cytosol. biuret amidohydrolase, encoded by WP_000114984.1 or ECHG_RS04875.
- Biuret + H2O + H+ <-> CO2 + Ammonium + Urea in the cytosol. Biuret amidohydrolase, encoded by ECHG_RS04875 or WP_000114984.1.
Subsystem: Atrazine degradation

- (3S)-Citryl-CoA <-> Acetyl-CoA + H+ + Oxaloacetate in the cytosol. (3S)-citryl-CoA oxaloacetate-lyase (acetyl-CoA-forming), encoded by ECHG_RS15660.
Subsystem: C5-branched dibasic acid metabolism

- 2 Ferrocytochrome C + Hydrogen peroxide + 2 H+ -> 2 Ferricytochrome c + 2 H2O in the cytosol. Cytochrome c peroxidase (EC 1.11.1.5), encoded by WP_000784827.1.
- H2O + Diphosphate -> H+ + 2 phosphate in the cytosol. Inorganic Diphosphatase (EC 3.6.1.1), encoded by ECHG_RS00305 or WP_000055075.1.
Subsystem: Oxidative phosphorylation

- 25(S)-trihydroxycoprostanoyl-CoA + NAD+ <-> 3a,7a-Dihydroxy-5b-24-oxocholestanoyl-CoA + H+ + NADH in the cytosol. 3alpha,7alpha,24-trihydroxy-5beta-cholestanoyl-CoA oxidoreductase (NAD), encoded by ECHG_RS02125 or ECHG_RS09570.
- 11-deoxycorticosterone <-> 20-Hydroxy-3-oxopregn-4-en-21-al in the cytosol. 11-Deoxycorticosterone ketol-isomerase, encoded by ECHG_RS07205 or WP_000724153.1.
Subsystem: Steroid metabolism

- H2O + Isochorismate -> 2,3-Dihydro-2,3-dihydroxybenzoate + Pyruvate in the cytosol. isochorismatase (EC 3.3.2.1), encoded by ECHG_RS18245 or WP_000891621.1.
- 2,3-Dihydro-2,3-dihydroxybenzoate + NAD+ <-> 2,3-Dihydroxybenzoate + H+ + NADH in the cytosol. 2,3-dihydro-2,3-dihydroxybenzoate dehydrogenase (EC 1.3.1.28), encoded by ECHG_RS18240.
Subsystem: Biosynthesis of siderophore group nonribosomal peptides

- CDP-4-dehydro-3-6-dideoxy-D-glucose + H2O + NAD+ <-> CDP-4-dehydro-6-deoxy-D-glucose + H+ + NADH in the cytosol. CDP-4-dehydro-3,6-dideoxy-D-glucose:NAD+ 3-oxydoreductase, encoded by WP_000643312.1.
- CDP-4-dehydro-3-6-dideoxy-D-glucose + H2O + NADP+ <-> CDP-4-dehydro-6-deoxy-D-glucose + H+ + NADPH in the cytosol. CDP-4-dehydro-3,6-dideoxy-D-glucose:NADP+ 3-oxydoreductase, encoded by WP_000643312.1.
Subsystem: Polyketide sugar unit biosynthesis

- 2,3-Dimethylmalate <-> Propionate + Pyruvate in the cytosol. 2,3-Dimethylmalate pyruvate-lyase, encoded by WP_000639996.1.
Subsystem: Nicotine degradation

- 2-Oxoglutarate + Gibberellin A9 + O2 <-> CO2 + Gibberellin A4 + Succinate in the cytosol. (Gibberellin-9),2-oxoglutarate:oxygen oxidoreductase (3beta-hydroxylating), encoded by WP_000004027.1.
- 2-Oxoglutarate + Gibberellin 20 + O2 -> CO2 + Gibberellin 1 + Succinate in the cytosol. (Gibberellin-20),2-oxoglutarate:oxygen oxidoreductase (3beta-hydroxylating), encoded by WP_000004027.1.
Subsystem: Diterpenoid biosynthesis

- H2O + Lactulose -> D-Fructose + D-Galactose in the cytosol. B-galactosidase (Lactulose), encoded by 656414.3.457_16.peg or 656414.3.532_12.peg.
Subsystem: Heparan sulfate degradation

- L-Glutamyl-tRNA(Glu) + H+ + NADPH -> L-Glutamate 1-semialdehyde + NADP+ + tRNA (Glu) in the cytosol. glutamyl-tRNA reductase (EC 1.2.1.70), encoded by ECHG_RS15185 or WP_000223919.1 or ECHG_RS15180.
- ATP + L-glutamate + tRNA (Glu) -> AMP + L-Glutamyl-tRNA(Glu) + Diphosphate in the cytosol. Glutamyl-tRNA synthetase (EC 6.1.1.17), encoded by ECHG_RS09365.
Subsystem: tRNA Charging

- gibberellin A1(1-) + H2O -> GA2 + D-Galactose in the cytosol. Beta-Galactosidase (EC 3.2.1.23), encoded by WP_001031684.1 or WP_000177906.1 or ECHG_RS19320 or ECHG_RS19630.
Subsystem: Glycosphingolipid metabolism

- 5(S)-HPETE(1-) + 2 Reduced glutathione -> 5(S)-HETE + Oxidized glutathione + H2O in the cytosol. Glutathione Peroxidase (EC 1.11.1.9), encoded by ECHG_RS12665 or WP_001154168.1.
Subsystem: Arachidonic acid metabolism

- 3a,7a-Dihydroxy-5b-24-oxocholestanoyl-CoA + CoA -> chenodeoxycholoyl coenzyme a + Propanoyl-CoA in the cytosol. Propanoyl Coenzyme A C-Acyltransferase cytosolic, encoded by ECHG_RS19330 or WP_001335915.1.
- NAD+ + 5beta-cholestane-3alpha,7alpha,26-triol <-> H+ + NADH + 3alpha,7alpha-dihydroxy-5beta-cholestan-26-al in the cytosol. Alcohol Dehydrogenase Bile Acid Biosynthesis, encoded by ECHG_RS15030 or ECHG_RS19405 or ECHG_RS00125 or WP_000741518.1 or WP_001575402.1 or ECHG_RS03385 or ECHG_RS13785 or WP_001058802.1.
Subsystem: Bile acid synthesis

- L-cysteate(1-) + H+ -> CO2 + Taurine in the cytosol. 3-Sulfoalanine Carboxy-Lyase (EC 4.1.1.15, 4.1.1.29), encoded by WP_000978657.1 or WP_001300904.1.
- L-arginine + Taurine <-> Ornithine + Taurocyamine in the cytosol. L-arginine:taurine amidinotransferase, encoded by ECHG_RS17050 or ECHG_RS09085 or ECHG_RS01645 or ECHG_RS21145.
Subsystem: Taurine and hypotaurine metabolism

- Protein serine <-> [Protein]-D-serine in the cytosol. [Protein]-L-serine epimerase, encoded by ECHG_RS01545 or WP_000201820.1.
- ATP + Protein histidine -> ADP + H+ + Protein N-pros-phosphohistidine in the cytosol. ATP:protein-L-histidine N(pi)-phosphotransferase, encoded by ECHG_RS09790 or ECHG_RS05685 or WP_000095707.1.
Subsystem: Histone phosphorylation

- cis-2-Methyl-5-isopropylhexa-2,5-dienal + H2O + NAD+ <-> cis-2-Methyl-5-isopropylhexa-2,5-dienoic acid + 2 H+ + NADH in the cytosol. cis-2-Methyl-5-isopropylhexa-2,5-dienal dehydrogenase, encoded by WP_000799955.1 or ECHG_RS04155.
- H2O + NAD+ + trans-2-Methyl-5-isopropylhexa-2,5-dienal <-> 2 H+ + NADH + trans-2-Methyl-5-isopropylhexa-2,5-dienoic acid in the cytosol. trans-2-Methyl-5-isopropylhexa-2,5-dienal dehydrogenase, encoded by WP_000799955.1 or ECHG_RS04155.
Subsystem: Limonene and pinene degradation

- 2-Methylnaphthalene + Fumarate -> Naphthyl-2-methyl-succinic acid in the cytosol. Spore photoproduct lyase (EC 4.1.99.-), encoded by WP_001076997.1.
- Naphthyl-2-methyl-succinic acid + Succinyl-CoA <-> Naphthyl-2-methyl-succinyl-CoA + Succinate in the cytosol. Acetyl-CoA:acetoacetyl-CoA transferase, alpha subunit (EC 2.8.3.8) (EC 2.8.3.-), encoded by (ECHG_RS10180 or ECHG_RS12745) and (ECHG_RS12745 or ECHG_RS10185).
Subsystem: Naphthalene degradation

- Ornithine <-> D-ornithinium(1+) in the cytosol. Ornithine racemase, encoded by ECHG_RS09570 or ECHG_RS02125.
Subsystem: D-Arginine and D-ornithine metabolism

- (Z)-Phenylacetaldehyde oxime <-> Benzyl cyanide + H2O in the cytosol. (Z)-phenylacetaldehyde-oxime hydro-lyase, encoded by ECHG_RS01140 or ECHG_RS15290.
Subsystem: Cyanoamino acid metabolism

- H2O + pantetheine -> cysteaminium + (R)-Pantothenate in the cytosol. (R)-Pantetheine Amidohydrolase (EC 3.5.1.92), encoded by ECHG_RS12510 or WP_000368506.1.
- N-[(R)-pantothenoyl]-L-cysteinate + ATP <-> N-((R)-4-Phosphopantothenoyl)-L-cysteine + ADP + H+ in the cytosol. ATP:Pantothenate 4-Phosphotransferase (EC 2.7.1.33), encoded by ECHG_RS01525.
Subsystem: CoA catabolism

- ATP + Lipoate <-> lipoyl-AMP(1-) + Diphosphate in the cytosol. RE1944 (EC 2.3.1.65), encoded by ECHG_RS21270 or ECHG_RS21265.
Subsystem: Lipoate metabolism

- H2O + Sedoheptulose 1,7-bisphosphate -> phosphate + Sedoheptulose 7-phosphate in the cytosol. Sedoheptulose 1,7-bisphosphate 1-phosphohydrolase, encoded by ECHG_RS11105.
Subsystem: Carbon fixation in photosynthetic organisms

- S-Adenosyl-L-methionine + Phospholipid olefinic fatty acid <-> S-Adenosyl-L-homocysteine + H+ + Phospholipid methylene fatty acid in the cytosol. S-Adenosyl-L-methionine:unsaturated-phospholipid methyltransferase, encoded by ECHG_RS02180.
Subsystem: Isoquinoline alkaloid biosynthesis

- H2O + Se-Adenosylselenohomocysteine -> Adenosine + Selenohomocysteine in the cytosol. Se-Adenosylselenohomocysteine Hydrolase (EC 3.3.1.1), encoded by WP_000891621.1.
- ATP + H2O + Selenide -> AMP + phosphate + Selenophosphate in the cytosol. Selenophosphate Synthase (EC 2.7.9.3), encoded by (WP_024186417.1 or ECHG_RS12420) or (WP_001301291.1 or WP_000371928.1).
Subsystem: Selenoamino acid metabolism